One subsystem of The Consensus Genome-Scale Metabolic Model of Yeast (hongzhonglu/digital_cell_course), a genome-scale metabolic model of Saccharomyces cerevisiae S288C: 30 reactions and 6 genes.

1. (1->3)-beta-D-glucan transport
   (1->3)-beta-D-glucan [cell envelope] <-> (1->3)-beta-D-glucan [cytoplasm]

2. ATP transport, cytoplasm-cell envelope
   ATP [cytoplasm] <-> ATP [cell envelope]

3. ADP transport, cytoplasm-cell envelope
   ADP [cytoplasm] <-> ADP [cell envelope]

4. H+ transport, cytoplasm-cell envelope
   H+ [cytoplasm] <-> H+ [cell envelope]

5. H2O transport, cytoplasm-cell envelope
   H2O [cytoplasm] <-> H2O [cell envelope]
   Genes: AQY2 [YLL052C] or YLL053C or AQY1 [YPR192W]

6. phosphate transport, cytoplasm-cell envelope
   phosphate [cytoplasm] <-> phosphate [cell envelope]
   Genes: PHO87 [YCR037C] or PHO90 [YJL198W] or PHO84 [YML123C]

7. palmitate transport, cell envelope-cytoplasm
   palmitate [cell envelope] <-> palmitate [cytoplasm]

8. palmitoleate transport, cell envelope-cytoplasm
   palmitoleate [cell envelope] <-> palmitoleate [cytoplasm]

9. stearate transport, cell envelope-cytoplasm
   stearate [cell envelope] <-> stearate [cytoplasm]

10. oleate transport, cell envelope-cytoplasm
   oleate [cell envelope] <-> oleate [cytoplasm]

11. icosanoyl-CoA transport, cell envelope-cytoplasm
   icosanoyl-CoA [cell envelope] <-> icosanoyl-CoA [cytoplasm]

12. docosanoyl-CoA transport, cell envelope-cytoplasm
   docosanoyl-CoA [cell envelope] <-> docosanoyl-CoA [cytoplasm]

13. tetracosanoyl-CoA transport, cell envelope-cytoplasm
   tetracosanoyl-CoA [cell envelope] <-> tetracosanoyl-CoA [cytoplasm]

14. hexacosanoyl-CoA transport, cell envelope-cytoplasm
   hexacosanoyl-CoA [cell envelope] <-> hexacosanoyl-CoA [cytoplasm]

15. 1-phosphatidyl-1D-myo-inositol 4,5-bisphosphate (1-16:0, 2-16:1) transport, cell envelope-cytoplasm
   1-phosphatidyl-1D-myo-inositol 4,5-bisphosphate (1-16:0, 2-16:1) [cell envelope] <-> 1-phosphatidyl-1D-myo-inositol 4,5-bisphosphate (1-16:0, 2-16:1) [cytoplasm]

16. 1-phosphatidyl-1D-myo-inositol 4,5-bisphosphate (1-16:1, 2-16:1) transport, cell envelope-cytoplasm
   1-phosphatidyl-1D-myo-inositol 4,5-bisphosphate (1-16:1, 2-16:1) [cell envelope] <-> 1-phosphatidyl-1D-myo-inositol 4,5-bisphosphate (1-16:1, 2-16:1) [cytoplasm]

17. 1-phosphatidyl-1D-myo-inositol 4,5-bisphosphate (1-18:0, 2-16:1) transport, cell envelope-cytoplasm
   1-phosphatidyl-1D-myo-inositol 4,5-bisphosphate (1-18:0, 2-16:1) [cell envelope] <-> 1-phosphatidyl-1D-myo-inositol 4,5-bisphosphate (1-18:0, 2-16:1) [cytoplasm]

18. 1-phosphatidyl-1D-myo-inositol 4,5-bisphosphate (1-18:1, 2-16:1) transport, cell envelope-cytoplasm
   1-phosphatidyl-1D-myo-inositol 4,5-bisphosphate (1-18:1, 2-16:1) [cell envelope] <-> 1-phosphatidyl-1D-myo-inositol 4,5-bisphosphate (1-18:1, 2-16:1) [cytoplasm]

19. 1-phosphatidyl-1D-myo-inositol 4,5-bisphosphate (1-16:0, 2-18:1) transport, cell envelope-cytoplasm
   1-phosphatidyl-1D-myo-inositol 4,5-bisphosphate (1-16:0, 2-18:1) [cell envelope] <-> 1-phosphatidyl-1D-myo-inositol 4,5-bisphosphate (1-16:0, 2-18:1) [cytoplasm]

20. 1-phosphatidyl-1D-myo-inositol 4,5-bisphosphate (1-16:1, 2-18:1) transport, cell envelope-cytoplasm
   1-phosphatidyl-1D-myo-inositol 4,5-bisphosphate (1-16:1, 2-18:1) [cell envelope] <-> 1-phosphatidyl-1D-myo-inositol 4,5-bisphosphate (1-16:1, 2-18:1) [cytoplasm]

21. 1-phosphatidyl-1D-myo-inositol 4,5-bisphosphate (1-18:0, 2-18:1) transport, cell envelope-cytoplasm
   1-phosphatidyl-1D-myo-inositol 4,5-bisphosphate (1-18:0, 2-18:1) [cell envelope] <-> 1-phosphatidyl-1D-myo-inositol 4,5-bisphosphate (1-18:0, 2-18:1) [cytoplasm]

22. 1-phosphatidyl-1D-myo-inositol 4,5-bisphosphate (1-18:1, 2-18:1) transport, cell envelope-cytoplasm
   1-phosphatidyl-1D-myo-inositol 4,5-bisphosphate (1-18:1, 2-18:1) [cell envelope] <-> 1-phosphatidyl-1D-myo-inositol 4,5-bisphosphate (1-18:1, 2-18:1) [cytoplasm]

23. 1-phosphatidyl-1D-myo-inositol 4-phosphate (1-16:0, 2-16:1) transport, cell envelope-cytoplasm
   1-phosphatidyl-1D-myo-inositol 4-phosphate (1-16:0, 2-16:1) [cell envelope] <-> 1-phosphatidyl-1D-myo-inositol 4-phosphate (1-16:0, 2-16:1) [cytoplasm]

24. 1-phosphatidyl-1D-myo-inositol 4-phosphate (1-16:1, 2-16:1) transport, cell envelope-cytoplasm
   1-phosphatidyl-1D-myo-inositol 4-phosphate (1-16:1, 2-16:1) [cell envelope] <-> 1-phosphatidyl-1D-myo-inositol 4-phosphate (1-16:1, 2-16:1) [cytoplasm]

25. 1-phosphatidyl-1D-myo-inositol 4-phosphate (1-18:0, 2-16:1) transport, cell envelope-cytoplasm
   1-phosphatidyl-1D-myo-inositol 4-phosphate (1-18:0, 2-16:1) [cell envelope] <-> 1-phosphatidyl-1D-myo-inositol 4-phosphate (1-18:0, 2-16:1) [cytoplasm]

26. 1-phosphatidyl-1D-myo-inositol 4-phosphate (1-18:1, 2-16:1) transport, cell envelope-cytoplasm
   1-phosphatidyl-1D-myo-inositol 4-phosphate (1-18:1, 2-16:1) [cell envelope] <-> 1-phosphatidyl-1D-myo-inositol 4-phosphate (1-18:1, 2-16:1) [cytoplasm]

27. 1-phosphatidyl-1D-myo-inositol 4-phosphate (1-16:0, 2-18:1) transport, cell envelope-cytoplasm
   1-phosphatidyl-1D-myo-inositol 4-phosphate (1-16:0, 2-18:1) [cell envelope] <-> 1-phosphatidyl-1D-myo-inositol 4-phosphate (1-16:0, 2-18:1) [cytoplasm]

28. 1-phosphatidyl-1D-myo-inositol 4-phosphate (1-16:1, 2-18:1) transport, cell envelope-cytoplasm
   1-phosphatidyl-1D-myo-inositol 4-phosphate (1-16:1, 2-18:1) [cell envelope] <-> 1-phosphatidyl-1D-myo-inositol 4-phosphate (1-16:1, 2-18:1) [cytoplasm]

29. 1-phosphatidyl-1D-myo-inositol 4-phosphate (1-18:0, 2-18:1) transport, cell envelope-cytoplasm
   1-phosphatidyl-1D-myo-inositol 4-phosphate (1-18:0, 2-18:1) [cell envelope] <-> 1-phosphatidyl-1D-myo-inositol 4-phosphate (1-18:0, 2-18:1) [cytoplasm]

30. 1-phosphatidyl-1D-myo-inositol 4-phosphate (1-18:1, 2-18:1) transport, cell envelope-cytoplasm
   1-phosphatidyl-1D-myo-inositol 4-phosphate (1-18:1, 2-18:1) [cell envelope] <-> 1-phosphatidyl-1D-myo-inositol 4-phosphate (1-18:1, 2-18:1) [cytoplasm]

Subsystem: Transport [c, ce]